One subsystem of Generated by homology with MetaCyc database (JunGeng/Microbiota-D3), a genome-scale metabolic model of Bilophila wadsworthia ATCC 49260: 3 reactions and 6 genes.

1. carbonic anhydrase;carbonate dehydratase;beta-carbonic anhydrase, EC 4.2.1.1
   hydrogencarbonate + H+ ⇌ CO2 + H2O  (system)
   Genes: WP_005025620.1
   Evidence: PMID 2433278

2. alanine aminotransferase;alanine:2-oxoglutarate aminotransferase;alanine transaminase;glutamatemdashpyruvate aminotransferase;L-alanine:2-oxoglutarate aminotransferase, EC 2.6.1.2
   2-oxoglutarate + L-alanine ⇌ L-glutamate + pyruvate  (system)
   Genes: WP_029434737.1

3. aspartate aminotransferase;aspartate transaminase, EC 2.6.1.1
   2-oxoglutarate + L-aspartate ⇌ L-glutamate + oxaloacetate  (system)
   Genes: WCP94_RS01200 [WP_005024736.1] or WP_005025813.1 or WP_005028074.1 or WP_029434457.1

Subsystem: C4 photosynthetic carbon assimilation cycle, NAD-ME type